Glycine, serine and threonine metabolism in Ligilactobacillus aviarius
Subsystem of Lactobacillus aviarius strain UMNLAv7 (Tjmoutinho/Lactobacillus), a genome-scale metabolic model of Ligilactobacillus aviarius. It holds 3 reactions and 2 genes.
The model file names no subsystems; reactions are grouped by the subsystem or pathway that their identifiers have in BiGG, VMH, KEGG or MetaCyc, so a group may be only a fragment of its pathway.

- Tetrahydrofolate + S-Aminomethyldihydrolipoylprotein => NH3 + 5-10-Methylenetetrahydrofolate + Dihydrolipolprotein in the cytosol. S-aminomethyldihydrolipoylprotein:(6S)-tetrahydrofolate aminomethyltransferase (ammonia-forming) (EC 2.1.2.10), encoded by 1606__SBML_DOT8SBML_DOT__peg_._357.
- D-Serine => NH3 + Pyruvate in the cytosol. D-serine ammonia-lyase (EC 4.3.1.18), encoded by 1606__SBML_DOT8SBML_DOT__peg_._1446.
- Glycine + Acetaldehyde => L-Threonine in the cytosol. L-threonine acetaldehyde-lyase (glycine-forming) (EC 4.1.2.5), no gene assigned.

Genes: 1606__SBML_DOT8SBML_DOT__peg_._357, 1606__SBML_DOT8SBML_DOT__peg_._1446